# Cardiolipin Biosynthesis CL(i-12:0/i-14:0/i-16:0/18:2(9Z,11Z)) (SMP0051889, PW052797)

Organism: Homo sapiens
Category: Disease

## Steps
1. NADH + Dihydroxyacetone phosphate + Hydrogen Ion => NAD + Glycerol 3-phosphate; enzyme: Glycerol-3-phosphate dehydrogenase [NAD(+)], cytoplasmic (GPD1)
2. Isododecanoyl-CoA + Glycerol 3-phosphate => Coenzyme A + LPA(i-12:0/0:0); enzyme: Glycerol-3-phosphate acyltransferase 1, mitochondrial (GPAM)
3. LPA(i-12:0/0:0) + Isotetradecanoyl-CoA => Coenzyme A + PA(i-12:0/i-14:0); enzyme: 1-acyl-sn-glycerol-3-phosphate acyltransferase epsilon (AGPAT5)
4. PA(i-12:0/i-14:0) + Cytidine triphosphate => Pyrophosphate + CDP-DG(i-12:0/i-14:0); enzyme: Phosphatidate cytidylyltransferase 2 (CDS2); EC 2.7.7.41
5. Glycerol 3-phosphate + CDP-DG(i-12:0/i-14:0) => Cytidine monophosphate + PGP(i-12:0/i-14:0); enzyme: CDP-diacylglycerol--glycerol-3-phosphate 3-phosphatidyltransferase, mitochondrial (PGS1); EC 2.7.8.5
6. PGP(i-12:0/i-14:0) + Water => PG(i-12:0/i-14:0) + Phosphate; enzyme: Phosphatidylglycerophosphatase and protein-tyrosine phosphatase 1 (PTPMT1)
7. CDP-DG(i-16:0/18:2(9Z,11Z)) + PG(i-12:0/i-14:0) => Cytidine monophosphate + CL(i-12:0/i-14:0/i-16:0/18:2(9Z,11Z)); enzyme: Cardiolipin synthase (CRLS1)

## Linked pathways
Glycolysis via Dihydroxyacetone phosphate

## Proteins
Phosphatidate cytidylyltransferase 2 (CDS2, O95674); Cardiolipin synthase (CRLS1, Q9UJA2); CDP-diacylglycerol--glycerol-3-phosphate 3-phosphatidyltransferase, mitochondrial (PGS1, Q32NB8); Glycerol-3-phosphate acyltransferase 1, mitochondrial (GPAM, Q9HCL2); Glycerol-3-phosphate dehydrogenase [NAD(+)], cytoplasmic (GPD1, P21695); Phosphatidylglycerophosphatase and protein-tyrosine phosphatase 1 (PTPMT1, Q8WUK0); 1-acyl-sn-glycerol-3-phosphate acyltransferase epsilon (AGPAT5, Q9NUQ2)

## Metabolites
CDP-DG(i-12:0/i-14:0); CDP-DG(i-16:0/18:2(9Z,11Z)); CL(i-12:0/i-14:0/i-16:0/18:2(9Z,11Z)); Coenzyme A; Cytidine monophosphate; Cytidine triphosphate; Dihydroxyacetone phosphate; Glycerol 3-phosphate; Hydrogen Ion; Isododecanoyl-CoA; Isotetradecanoyl-CoA; LPA(i-12:0/0:0); NAD; NADH; PA(i-12:0/i-14:0); PG(i-12:0/i-14:0); PGP(i-12:0/i-14:0); Phosphate; Pyrophosphate; Water

## Description
Cardiolipin (CL) is an important component of the inner mitochondrial membrane where it constitutes about 20% of the total lipid composition. It is essential for the optimal function of numerous enzymes that are involved in mitochondrial energy metabolism. (Wikipedia) Cardiolipin biosynthesis occurs mainly in the mitochondria, but there also exists an alternative synthesis route for CDP-diacylglycerol that takes place in the endoplasmic reticulum. This second route may supplement this pathway. All membrane-localized enzymes are coloured dark green in the image. First, dihydroxyacetone phosphate (or glycerone phosphate) from glycolysis is used by the cytosolic enzyme glycerol-3-phosphate dehydrogenase [NAD(+)] to synthesize sn-glycerol 3-phosphate. Second, the mitochondrial outer membrane enzyme glycerol-3-phosphate acyltransferase esterifies an acyl-group to the sn-1 position of sn-glycerol 3-phosphate to form 1-acyl-sn-glycerol 3-phosphate (lysophosphatidic acid or LPA). Third, the enzyme 1-acyl-sn-glycerol-3-phosphate acyltransferase converts LPA into phosphatidic acid (PA or 1,2-diacyl-sn-glycerol 3-phosphate) by esterifying an acyl-group to the sn-2 position of the glycerol backbone. PA is then transferred to the inner mitochondrial membrane to continue cardiolipin synthesis. Fourth, magnesium-dependent phosphatidate cytidylyltransferase catalyzes the conversion of PA into CDP-diacylglycerol. Fifth, CDP-diacylglycerol--glycerol-3-phosphate 3-phosphatidyltransferase synthesizes phosphatidylglycerophosphate (PGP). Sixth, phosphatidylglycerophosphatase and protein-tyrosine phosphatase dephosphorylates PGP to form phosphatidylglycerol (PG). Last, cardiolipin synthase catalyzes the synthesis of cardiolipin by transferring a phosphatidyl group from a second CDP-diacylglycerol to PG. It requires a divalent metal cation cofactor. Newly synthesized cardiolipins undergo remodeling, a process carried out by the enzyme tafazzin. A mutated tafazzin gene disrupts this post-synthetic remodeling and causes Barth syndrome (BTHS), an X-linked human disease (PMID: 16973164). BTHS patients seem to lack acyl specificity and consequently, many potential cardiolipin species can exist (PMID: 16226238).

## References
PMID 16678169, PMID 21173190, PMID 22409430, PMID 18238778, PMID 16460752, PMID 24549054, PMID 7772607, PMID 14702039, PMID 17974005